One subsystem of AGORA2 Enterococcus faecium E1575, a genome-scale metabolic model of Enterococcus faecium E1575, version 2.01: 5 reactions and 5 genes.

1. Malate Dehydrogenase, EC 1.1.1.299, 1.1.1.37
   L-malate + NAD+ <-> H+ + NADH + Oxaloacetate  (cytosol)
   Genes: 1138898.3.2144_38.peg or 1138898.3.597_38.peg

2. phosphoenolpyruvate carboxykinase, EC 4.1.1.49
   ATP + Oxaloacetate <-> ADP + CO2 + Phosphoenolpyruvate  (cytosol)
   Genes: OI9_RS13125

3. malic enzyme (NAD), EC 1.1.1.38
   L-malate + NAD+ -> CO2 + NADH + Pyruvate  (cytosol)
   Genes: OI9_RS12215

4. fumarate reductase, EC 1.3.99.1
   Fumarate + Ubiquinol-8 -> Ubiquinone-8 + Succinate  (cytosol)

5. succinate dehydrogenase, EC 1.3.5.2
   FAD + Succinate <-> FADH2 + Fumarate  (cytosol)
   Genes: OI9_RS12365

Subsystem: Citric acid cycle